SRR9222129.asm1 (Gibbons-Lab/2021_microbiome_course_data): Sterol Biosynthesis
Organism: an organism or community that the file does not name
7 reactions and 4 genes.
The model file names no subsystems; reactions are grouped by the subsystem or pathway that their identifiers have in BiGG, VMH, KEGG or MetaCyc, so a group may be only a fragment of its pathway.

1. Hydroxymethylglutaryl CoA reductase, EC 1.1.1.34
   CoA + R Mevalonate + 2 NADP+ ⇌ 2 H+ + Hydroxymethylglutaryl CoA + 2 NADPH  (cytosol)
   Genes: k141_29_190

2. Mevalonate kinase  atp, EC 2.7.1.36
   ATP + R Mevalonate → R 5 Phosphomevalonate + ADP + H+  (cytosol)
   Genes: k141_29_171

3. Phosphomevalonate kinase, EC 2.7.4.2
   R 5 Phosphomevalonate + ATP → R 5 Diphosphomevalonate + ADP  (cytosol)
   Genes: k141_29_173

4. Diphosphomevalonate decarboxylase, EC 4.1.1.33
   R 5 Diphosphomevalonate + ATP → ADP + CO2 + Isopentenyl diphosphate + Phosphate  (cytosol)
   Genes: k141_29_172

5. Mevalonate kinase  ctp, EC 2.7.1.36
   CTP + R Mevalonate → R 5 Phosphomevalonate + CDP + H+  (cytosol)
   Genes: k141_29_171

6. Mevalonate kinase  gtp, EC 2.7.1.36
   GTP + R Mevalonate → R 5 Phosphomevalonate + GDP + H+  (cytosol)
   Genes: k141_29_171

7. Mevalonate kinase  utp, EC 2.7.1.36
   R Mevalonate + UTP → R 5 Phosphomevalonate + H+ + UDP  (cytosol)
   Genes: k141_29_171